Biosynthesis of unsaturated fatty acids in Nocardia cyriacigeorgica (strain GUH-2)
Subsystem of Path2Models BMID000000141036, a genome-scale metabolic model of Nocardia cyriacigeorgica (strain GUH-2). It holds 14 reactions and 23 genes.
The model assigns no subsystems; reactions are grouped by the KEGG pathway of their KEGG reaction, so a group may be only a fragment of its pathway. Arrows are two-way because the pipeline did not curate directions.

- Oleoyl-[acyl-carrier protein] + 2 H2O + an oxidized electron acceptor ⇌ Octadecanoyl-[acyl-carrier protein] + AH2 + dioxygen in the intracellular. Acyl-[acyl-carrier-protein],hydrogen-donor:oxygen oxidoreductase (EC 1.14.19.2), encoded by NOCYR_0619 or NOCYR_1638. KEGG R03370.
- H(+) + NADH(2-) + (2E)-Octadecenoyl-[acp] ⇌ Octadecanoyl-[acyl-carrier protein] + NAD(+) in the intracellular. R07765 (EC 1.3.1.93), encoded by NOCYR_1266. KEGG R07765.
- 2 H(+) + 2 ferrocytochrome b5 + stearoyl-CoA(4-) + dioxygen ⇌ 2 ferricytochrome b5 + 2 H2O + oleoyl-CoA(4-) in the intracellular. steroyl-CoA,hydrogen-donor:oxygen oxidoreductase (EC 1.14.19.1), encoded by NOCYR_0619 or NOCYR_1638. KEGG R02222.
- H2O + oleoyl-CoA(4-) ⇌ H(+) + CoA + oleate in the intracellular. Oleoyl-CoA hydrolase (EC 3.1.2.-, 3.1.2.2, 3.1.2.20), encoded by NOCYR_2026 or NOCYR_3602. KEGG R08176.
- H2O + (2E)-Octadecenoyl-[acp] ⇌ 3-Hydroxyoctadecanoyl-[acp] in the intracellular. R07764 (EC 4.2.1.134), encoded by NOCYR_4119 or NOCYR_4121 or NOCYR_1266. KEGG R07764.
- H(+) + 3-Oxostearoyl-[acp] + NADPH ⇌ 3-Hydroxyoctadecanoyl-[acp] + NADP(+) in the intracellular. R07763 (EC 1.1.1.100), encoded by NOCYR_0515 or NOCYR_0546 or NOCYR_1710 or NOCYR_1975 or NOCYR_2042 or NOCYR_2311 or NOCYR_3003 or NOCYR_4118 or NOCYR_5324 or NOCYR_1266. KEGG R07763.
- H(+) + 3-oxooctadecanoyl-CoA(4-) + NADPH ⇌ 3-hydroxyoctadecanoyl-CoA(4-) + NADP(+) in the intracellular. R07759 (EC 1.1.1.-, 1.1.1.211, 1.1.1.330), encoded by NOCYR_0515 or NOCYR_0546 or NOCYR_1710 or NOCYR_1975 or NOCYR_2042 or NOCYR_2311 or NOCYR_3003 or NOCYR_4118 or NOCYR_5324. KEGG R07759.
- CO(2) + 3-Oxostearoyl-[acp] + holo-[acyl-carrier protein] ⇌ carboxyacetyl-[acyl-carrier protein] + palmitoyl-[acyl-carrier protein] in the intracellular. R07762 (EC 2.3.1.179, 2.3.1.199, 2.3.1.41), encoded by NOCYR_4120 or NOCYR_4123 or NOCYR_1266. KEGG R07762.
- FAD + (6Z,9Z,12Z,15Z,18Z)-Tetracosapentaenoyl-CoA ⇌ FADH2 + (2E,6Z,9Z,12Z,15Z,18Z)-Tetracosahexa-2,6,9,12,15,18-enoyl-CoA in the intracellular. R07950 (EC 1.3.3.6), encoded by NOCYR_2558 or NOCYR_3821. KEGG R07950.
- H2O + (2E,6Z,9Z,12Z,15Z,18Z)-Tetracosahexa-2,6,9,12,15,18-enoyl-CoA ⇌ (6Z,9Z,12Z,15Z,18Z)-3-Hydroxytetracosapenta-6,9,12,15,18-enoyl-CoA in the intracellular. R07951 (EC 4.2.1.-), encoded by NOCYR_0266. KEGG R07951.
- H2O + stearoyl-CoA(4-) ⇌ H(+) + CoA + stearate in the intracellular. Stearoyl-CoA hydrolase (EC 3.1.2.2, 3.1.2.20), encoded by NOCYR_2026 or NOCYR_3602. KEGG R08174.
- H2O + palmitoyl-CoA ⇌ H(+) + palmitate + CoA in the intracellular. Palmitoyl-CoA hydrolase (EC 3.1.2.2, 3.1.2.22), encoded by NOCYR_2026 or NOCYR_3602 or NOCYR_2317 or NOCYR_4443. KEGG R01274.
- FAD + (6Z,9Z,12Z,15Z,18Z,21Z)-Tetracosahexaenoyl-CoA ⇌ FADH2 + (2E,6Z,9Z,12Z,15Z,18Z,21Z)-Tetracosahepta-2,6,9,12,15,18,21-enoyl- CoA in the intracellular. R07934 (EC 1.3.3.6), encoded by NOCYR_2558 or NOCYR_3821. KEGG R07934.
- H2O + (2E,6Z,9Z,12Z,15Z,18Z,21Z)-Tetracosahepta-2,6,9,12,15,18,21-enoyl- CoA ⇌ (6Z,9Z,12Z,15Z,18Z,21Z)-3-Hydroxytetracosahexa-6,9,12,15,18,21- enoyl-CoA in the intracellular. R07935 (EC 4.2.1.-, 4.2.1.74), encoded by NOCYR_0266. KEGG R07935.